P1_F2 (Mvgnu/glyclact): Exchange and demand reactions
Organism: an organism or community that the file does not name
441 reactions.

Boundary reactions, extracellular space, both ways: 1,4-alpha-D-glucan; 1,5-Diaminopentane; 2',3'-Cyclic AMP; 2',3'-Cyclic CMP; 2',3'-Cyclic GMP; 2',3'-Cyclic UMP; 2,3-diaminopropionate; 2,5-diketo-D-gluconate; Meso-2,6-Diaminoheptanedioate; 2-Aminoethylphosphonate; 2-Dehydro-3-deoxy-D-gluconate; 2-Dehydro-D-gluconate; 2 Hydroxymethyl phenol; N 2 methyl 3 5 dinitrophenyl 4 methyl 3 5 dinitroaniline; 2-Oxobutanoate; D-Glycerate 2-phosphate; 2-Phosphoglycolate; 3,4-Dihydroxybenzoate; 3,4-Dihydroxyphenylacetaldehyde; N N bis 3 5 dinitrotolyl amine; 3 AMP; 3 CMP; Guanosine 3 phosphate; 3-hydroxycinnamic acid; 3 Hydroxyphenylacetic acid C8H8O3; 3-(3-hydroxy-phenyl)propionate; 3-Methylbutanoic acid; 3-Phospho-D-glycerate; 3 UMP; 4-Aminobutanoate; 4-aminobenzoyl-glutamate; 4-Hydroxy-benzyl alcohol; 4-Hydroxybenzaldehyde; 4-Hydroxybenzoate; 4 Hydroxyphenylacetic acid C8H8O3; 4-Hydroxyphenylacetaldehyde; 4-Hydroxyphenylacetate; 4-Hydroxy-L-threonine; 5-Dehydro-D-gluconate; 5-Methylthio-D-ribose; 6 Aminopenicillanic acid; L-alanine-D-glutamate-meso-2,6-diaminoheptanedioate-D-alanine; L-alanine-D-glutamate-meso-2,6-diaminoheptanedioate; L-alanine-D-glutamate; L-alanine-L-glutamate; L-Cysteate; 3 Hydroxydodecanoic 6 en acid; 4-aminobenzoate-glutamate; L Arabinitol; Acetate; Acetoacetate; Acetaldehyde; N-Acetyl-D-galactosamine 1-phosphate; N-Acetyl-D-galactosamine; N-Acetyl-D-glucosamine 1-phosphate; N-Acetyl-D-glucosamine; N-Acetyl-D-mannosamine; N-Acetylmuramate; N-Acetylneuraminate; Cis-Aconitate; O-Acetyl-L-serine; R Acetoin; Acetamide; Adenine; Adenosine; Silver; Agmatine; 2-Oxoglutarate; Beta-Alanine; Ala L asp L; Ala L glu L; Ala-L-Thr-L; D-Alanine; L-Alanine; Ala-Gln; Ala-His; Ala-Leu; D-Alanyl-D-alanine; L-alanylglycine; L alaninylhistidine; L alaninylleucine; L alaninylthreonine; L alaninyltryptophan; D-Allose; Allantoin; AMP; N-Acetyl-D-glucosamine(anhydrous)N-Acetylmuramic acid; Ampicillin; D Arabinose; L-Arabinose; Arbutin; L-Arginine; L-Ascorbate; L-Asparagine; Arsenite; Arsenate; L-Aspartate; R R 2 3 Butanediol; Biotin; Butanol; Butyrate (n-C4:0); Butanesulfonate; Benzoate; Benzaldehyde; Benzyl alcohol; Calcium; Cadmium; Cellobiose; Cys Gly; Choline; Choline sulfate; N,N'-diacetylchitobiose; Citrate; Chloride; Chloramphenicol; Carboxymycobactin T (R=8 carbon, final carbon is carboxyl group); CMP; CO2; Co2+; Creatine cytosol; L-Carnitine; Chromate; Cytosine; Copper; Cu+; Hydrogen cyanide; D-Cysteine; L-Cysteine; Cytidine; Deoxyadenosine; DAMP; Decanoate (n-C10:0); DCMP; Deoxycytidine; Dodecanoate (n-C12:0); DGMP; Deoxyguanosine; DIMP C10H12N4O7P; Deoxyinosine; Dimethyl sulfide; Dimethyl sulfoxide; Dopamine; Doxorubicin; Deoxyribose; DTMP; DUMP; Deoxyuridine; 1-deoxy-D-xylulose; D-Xylonate; Enterochelin.
Boundary reactions, extracellular space, both ways: Ethanolamine; Ethanesulfonate; Ethanol; D-Fructose 6-phosphate; Flavin adenine dinucleotide oxidized; Formaldehyde; Iron(III) chelated carboxymycobactin T (R=8 carbon, final carbon is carboxyl group); Fe2+; Iron (Fe3+); Fe(III)dicitrate; 2-3-dihydroxybenzoylserine trimer-Fe-III; Ferric 2,3-dihydroxybenzoylserine; Ferrypyoverdine P putida KT2440 specific; Fe-enterobactin; Generic ferrioxamine-Fe-III; Ferroxamine minus Fe(3); FMN C17H19N4O9P; Formate; D-Fructose; Fructoselysine; D-Fructuronate; L-Fucose; Fumarate; Fusidic acid; D-Glucose 1-phosphate; Sn-Glycero-3-phosphocholine; Sn-Glycero-3-phosphoethanolamine; Glycerophosphoglycerol; Sn-Glycero-3-phospho-1-inositol; Glycerophosphoserine; D-Glucose 6-phosphate; Alpha-D-Galactose 1-phosphate; Beta D-Galactose; D-Galactose; D Galactosamine C6H13NO5; D-Galactarate; D-Galactonate; L-Galactonate; Galactitol; D-Galacturonate; D-Glucosamine 6-phosphate; D-Glucosamine; Gamma-butyrobetaine; GDP; D-Glucose; Alpha D-glucose; D Gluconate; D-Gluconate; D-Glucarate; D-Glucuronate 1-phosphate; D-Glucuronate; L-Glutamine; L-Glutamate; Gly asn L; Gly asp L; Gly-Cys; Glycine; Gly-Gln; Gly glu L; Gly-Leu; Gly-Met; Gly-Phe; Gly pro L C7H12N2O3; Gly-Tyr; D-Glyceraldehyde; Glycine betaine; Glycerol 2-phosphate; Glycerol 3-phosphate; (R)-Glycerate; Glycerol; Glycolate; L glycinylglutamine; L glycinylglutamate; Glycylglycine; Glycine-glycine-glutamine tripeptide; L Glycinylmethionine; Glycylphenylalanine; L glycinylserine; GMP; Guanosine; Reduced glutathione; GTP; Guanine; L-gulonate; Hydrogen; Hydrogen peroxide; H2O; Hydrogen sulfide; H+; Hydroxylamine; Bicarbonate; Hexadecanoate (n-C16:0); Hexadecenoate (n-C16:1); Mercury charged 2; L-Histidine; L histidinylglycine; L histidinylhistidine; L-Homoserine; Hydroquinone; Hexanoate (n-C6:0); Hypoxanthine; Isobutyrate; Isocitrate; Indole 3 acetaldehyde; L-Idonate; L-Isoleucine; IMP; Indole 3 acetate; Indole; Myo-Inositol; Inosine; Isethionic acid; Isobutyric acid; Iron bound extracellular staphyloferrin A; Iron bound extracellular staphyloferrin B; Potassium; D-Lactate; L-Lactate; Lactose; L-Leucine; Leucylleucine; Lipoate; D-Lysine; L-Lysine; Lysine-glutamine-glycine tripeptide; L-Lyxose; M-Xylene; Alpha Methyl D glucoside; D-Malate; L-Malate; Maltose; Maltoheptaose; Maltohexaose; Maltopentaose; Maltotriose; Maltotetraose; D-Mannose 1-phosphate; D-Mannose 6-phosphate; D-Mannose; 2(alpha-D-Mannosyl)-D-glycerate; Beta Methylglucoside; Melibiose; Methanol; Met L ala L C8H16N2O3S; D-Methionine; L-Methionine; 1-O-methyl-Beta-D-glucuronate; L methionine R oxide; L Methionine S oxide; L-methionine-R-sulfoxide.
Boundary reactions, extracellular space, both ways: L-Methionine Sulfoxide; Magnesium; S-Methyl-L-methionine; Manganese; D-Mannitol 1-phosphate; D-Mannitol; Molybdate; Methanesulfonate; (2R,4S)-2-methyl-2,3,3,4-tetrahydroxytetrahydrofuran; Nitrogen; Nitrous oxide; Sodium; Nicotinate; Ammonium; Nickel; NMN; Nitrite; Nitrate; Nitric oxide; Novobiocin; O2; Superoxide anion; Oxaloacetate; Octadecanoate (n-C18:0); Octadecenoate (n-C18:1); Octanoate (n-C8:0); D-Ornithine; Ornithine; Orotate; Oxalate; P-methyltoluene; Phenylacetic acid; Phenylacetaldehyde; Phenethylamine; Penicillin G C16H18N2O4S; Phosphoenolpyruvate; L-Phenylalanine; Protoheme; Phosphate; Pimelate; (R)-Pantothenate; Propionate (n-C3:0); Propanal; Propanoyl phosphate; Phosphonate; Phenylpropanoate; Phosphonate; L-Proline; L-Prolinylglycine; O-Phospho-L-serine; Pseudouridine; Pentanoate; Putrescine; Pyridoxamine; Pyridoxal; Pyridoxine; Pyoverdine P putida specific; Pyruvate; Quinate; Alpha-D-Ribose 5-phosphate; Raffinose; Ribitol; D-Ribose; L-Rhamnose; N Ribosylnicotinamide; Sulfur; Salmochelin-S4; Salmochelin-S4-Fe-III; Salicin; D-Sorbitol; Selenate; D-Serine; L-Serine; Serine-glutamine-glycine tripeptide; Siroheme; Shikimate; Selenite; Sulfite; Sulfate; Spermidine; Staphyloferrin A; Staphyloferrin B; Succinate; Sucrose; Sulfoacetate; D-Tagatose; D-tartrate; L-tartrate; Taurine; Thiocyanate; Tetrathionate; Thiamin; L-Threonine; L-Threonine O-3-phosphate; Thymine; Thymidine; Trimethylamine; Trimethylamine N-oxide; 2 4 6 Trinitrotoluene; Toluene; Trehalose; L-Tryptophan; Thiosulfate; Tetradecanoate (n-C14:0); Tetradecenoate (n-C14:1); Tetracycline; Tyramine; L-Tyrosine; Phosphotyrosine; UDP-N-acetyl-3-O-(1-carboxyvinyl)-D-glucosamine; UDP-N-acetyl-D-glucosamine; Undecaprenyl phosphate; UDP-N-acetyl-D-galactosamine; UDPglucose; UDPgalactose; UDP-D-glucuronate; UMP; Uracil; Urate; Urea; Uridine; L-Valine; Vanillin; Vanillate; Xanthine; Xanthosine 5'-phosphate; Xanthosine; D-Xylose; Xylan (4 backbone units, 1 glcur side chain); Xylobiose; L-Xylulose; Zinc.
Boundary reactions, cytosol, leaves the system: 2-Octaprenyl-6-hydroxyphenol; P-Cresol; 5'-deoxyribose; Aminoacetaldehyde; S-Adenosyl-4-methylthio-2-oxobutanoate; Heme O C49H56FeN4O5; Lipoate (protein bound); Molybdate; Siroheme.